Nitrogen cycle - Nitrosococcus halophilus
KEGG pathway nhl01310
Organism: Nitrosococcus halophilus (Prokaryotes > Bacteria > other Gammaproteobacteria > Nitrosococcus)
Genes are placed on KEGG's reference pathway by orthology. The organism may not use every step.
Class: Pathway map

## Denitrification, nitrate => nitrogen (module M00529, partly present)
(1) Nitrate => Nitrite. Reaction R00798. No gene is listed for this step.
(2) Nitrite => Nitric oxide. Nitric oxide + H2O + Ferricytochrome c <=> Nitrite + Ferrocytochrome c + H+ (R00783, EC 1.7.2.1). Catalysed by nitrite reductase (NO-forming): Nhal_1082. Alternatively: Nitric oxide + H2O + Oxidized azurin <=> Nitrite + Reduced azurin + H+ (R00785, EC 1.7.2.1). Catalysed by nitrite reductase (NO-forming): Nhal_1082.
(3) Nitric oxide => Nitrous oxide. 2 Nitric oxide + 2 Ferrocytochrome c + 2 H+ <=> Nitrous oxide + 2 Ferricytochrome c + H2O (R00294, EC 1.7.2.5). Catalysed by nitric oxide reductase subunit C: Nhal_1555; nitric oxide reductase subunit B: Nhal_1556.
(4) Nitrous oxide => Nitrogen. Reaction R02804. No gene is listed for this step.

## Nitrification, ammonia => nitrite (module M00528, partly present)
(1) Ammonia => Hydroxylamine. Ammonia + Oxygen + Ubiquinol <=> Hydroxylamine + H2O + Ubiquinone (R00148, EC 1.14.99.39). Catalysed by methane/ammonia monooxygenase subunit B: Nhal_0677; methane/ammonia monooxygenase subunit C: Nhal_0675.
(2) Hydroxylamine => Nitrite. Hydroxylamine + H2O + 4 Ferricytochrome c <=> Nitrite + 4 Ferrocytochrome c + 5 H+ (R10164, EC 1.7.2.6). Catalysed by hydroxylamine dehydrogenase: Nhal_1085.
